Novobiocin biosynthesis in Salmonella enterica subsp. enterica serovar Typhi str. P-stx-12
Subsystem of Path2Models BMID000000141630, a genome-scale metabolic model of Salmonella enterica subsp. enterica serovar Typhi str. P-stx-12. It holds 2 reactions and 4 genes.
The model assigns no subsystems; reactions are grouped by the KEGG pathway of their KEGG reaction, so a group may be only a fragment of its pathway. Arrows are two-way because the pipeline did not curate directions.

reaction | equation | compartment | EC | gene rule | PMID
MNXR32524_i: L-tyrosine:2-oxoglutarate aminotransferase | 2-oxoglutarate + L-tyrosine zwitterion ⇌ 3-(4-hydroxyphenyl)pyruvate + L-glutamate | intracellular | 2.6.1.1, 2.6.1.5, 2.6.1.57, 2.6.1.9 | STBHUCCB_8520 or STBHUCCB_43940 | -
MNXR4402_i: Prephenate:NAD+ oxidoreductase(decarboxylating) | prephenate + NAD(+) ⇌ NADH(2-) + CO(2) + 3-(4-hydroxyphenyl)pyruvate | intracellular | 1.3.1.12, 1.3.1.43, 1.3.1.52 | STBHUCCB_27700 or MetaCyc_GH9O_3372_MONOMER | -

Genes: STBHUCCB_8520, STBHUCCB_43940, STBHUCCB_27700, MetaCyc_GH9O_3372_MONOMER